Cardiolipin Biosynthesis CL(22:5(4Z,7Z,10Z,13Z,16Z)/16:1(9Z)/16:0/22:5(7Z,10Z,13Z,16Z,19Z)) (SMP0236772)

Organism: Homo sapiens
Category: Metabolite Pathway / Metabolic

Reactions among these elements
1. Dihydroxyacetone phosphate + NADH => Glycerol 3-phosphate + NAD; enzyme: Glycerol-3-phosphate dehydrogenase [NAD(+)], cytoplasmic (GPD1)
2. Osbondoyl-CoA + Glycerol 3-phosphate => Coenzyme A + LysoPA(22:5(4Z,7Z,10Z,13Z,16Z)/0:0); enzyme: Glycerol-3-phosphate acyltransferase (GPAM)
3. LysoPA(22:5(4Z,7Z,10Z,13Z,16Z)/0:0) + Palmitoleyl-CoA => PA(22:5(4Z,7Z,10Z,13Z,16Z)/16:1(9Z)) + Coenzyme A; enzyme: 1-Acyl-sn-glycerol-3-phosphate acyltransferase epsilon (AGPAT5)
4. Cytidine triphosphate + PA(22:5(4Z,7Z,10Z,13Z,16Z)/16:1(9Z)) => Pyrophosphate + CDP-DG(22:5(4Z,7Z,10Z,13Z,16Z)/16:1(9Z)); enzyme: Phosphatidate cytidylyltransferase 2 (CDS2)
5. CDP-DG(22:5(4Z,7Z,10Z,13Z,16Z)/16:1(9Z)) + Glycerol 3-phosphate => PGP(22:5(4Z,7Z,10Z,13Z,16Z)/16:1(9Z)) + Cytidine monophosphate; enzyme: CDP-diacylglycerol--glycerol-3-phosphate 3-phosphatidyltransferase, mitochondrial (PGS1)

Proteins
Glycerol-3-phosphate dehydrogenase [NAD(+)], cytoplasmic (GPD1, P21695); 1-Acyl-sn-glycerol-3-phosphate acyltransferase epsilon (AGPAT5, Q9NUQ2); Phosphatidate cytidylyltransferase 2 (CDS2, O95674); CDP-diacylglycerol--glycerol-3-phosphate 3-phosphatidyltransferase, mitochondrial (PGS1, Q32NB8); Phosphatidylglycerophosphatase and protein-tyrosine phosphatase 1 (PTPMT1, Q8WUK0); Cardiolipin synthase (CRLS1, Q9UJA2); Glycerol-3-phosphate acyltransferase

Genes in the diagram
GPAM

Metabolites
CDP-DG(16:0/22:5(7Z,10Z,13Z,16Z,19Z)); CDP-DG(22:5(4Z,7Z,10Z,13Z,16Z)/16:1(9Z)); Coenzyme A; Cytidine monophosphate; Cytidine triphosphate; Dihydroxyacetone phosphate; Glycerol 3-phosphate; Hydrogen Ion; LysoPA(22:5(4Z,7Z,10Z,13Z,16Z)/0:0); NAD; NADH; Osbondoyl-CoA; PA(22:5(4Z,7Z,10Z,13Z,16Z)/16:1(9Z)); Palmitoleyl-CoA; PG(16:0/16:0); PGP(22:5(4Z,7Z,10Z,13Z,16Z)/16:1(9Z)); Phosphate; Pyrophosphate; Water

Summary
Cardiolipin (CL) is an important component of the inner mitochondrial membrane where it constitutes about 20% of the total lipid composition. It is essential for the optimal function of numerous enzymes that are involved in mitochondrial energy metabolism (Wikipedia). Cardiolipin biosynthesis occurs mainly in the mitochondria, but there also exists an alternative synthesis route for CDP-diacylglycerol that takes place in the endoplasmic reticulum. This second route may supplement this pathway. All membrane-localized enzymes are coloured dark green in the image. First, dihydroxyacetone phosphate (or glycerone phosphate) from glycolysis is used by the cytosolic enzyme glycerol-3-phosphate dehydrogenase [NAD(+)] to synthesize sn-glycerol 3-phosphate. Second, the mitochondrial outer membrane enzyme glycerol-3-phosphate acyltransferase esterifies an acyl-group to the sn-1 position of sn-glycerol 3-phosphate to form 1-acyl-sn-glycerol 3-phosphate (lysophosphatidic acid or LPA). Third, the enzyme 1-acyl-sn-glycerol-3-phosphate acyltransferase converts LPA into phosphatidic acid (PA or 1,2-diacyl-sn-glycerol 3-phosphate) by esterifying an acyl-group to the sn-2 position of the glycerol backbone. PA is then transferred to the inner mitochondrial membrane to continue cardiolipin synthesis. Fourth, magnesium-dependent phosphatidate cytidylyltransferase catalyzes the conversion of PA into CDP-diacylglycerol. Fifth, CDP-diacylglycerol--glycerol-3-phosphate 3-phosphatidyltransferase synthesizes phosphatidylglycerophosphate (PGP). Sixth, phosphatidylglycerophosphatase and protein-tyrosine phosphatase dephosphorylates PGP to form phosphatidylglycerol (PG). Last, cardiolipin synthase catalyzes the synthesis of cardiolipin by transferring a phosphatidyl group from a second CDP-diacylglycerol to PG. It requires a divalent metal cation cofactor.

References
PMID 16678169, PMID 21173190, PMID 22409430, PMID 18238778, PMID 16460752, PMID 24549054, PMID 7772607, PMID 14702039, PMID 17974005